Fructose and mannose metabolism in an organism or community that the file does not name
Subsystem of Aliivibrio_sp_S50_bc45_testmultiplegenomes (TheMEMOLab/SalmonMicrobialGenomeAtlas_SMGA), a genome-scale metabolic model of an organism or community that the file does not name. It holds 4 reactions and 4 genes.
The model file names no subsystems; reactions are grouped by the subsystem or pathway that their identifiers have in BiGG, VMH, KEGG or MetaCyc, so a group may be only a fragment of its pathway.

1. D mannose 6 phosphate 1 6 phosphomutase, EC 5.4.2.8
   D-Mannose 6-phosphate <=> D-Mannose 1-phosphate  (cytosol)
   Genes: Aliivibrio_sp._S50_bc45__testmultiplegenomes.RAST.CDS.1605

2. ATP D fructose 1 phosphate 6 phosphotransferase, EC 2.7.1.56
   ATP + D-Fructose 1-phosphate => H+ + ADP + D-Fructose 1,6-bisphosphate  (cytosol)
   Genes: Aliivibrio_sp._S50_bc45__testmultiplegenomes.RAST.CDS.3451

3. D Fructose 1 phosphate D glyceraldehyde 3 phosphate lyase, EC 4.1.2.13
   D-Fructose 1-phosphate <=> Dihydroxyacetone phosphate + D-Glyceraldehyde  (cytosol)
   Genes: Aliivibrio_sp._S50_bc45__testmultiplegenomes.RAST.CDS.79

4. Protein Npai phosphohistidine sugar Npai phosphotransferase, EC 2.7.1.69
   L Sorbose + nprsphis <=> srbL1p + phis  (cytosol)
   Genes: Aliivibrio_sp._S50_bc45__testmultiplegenomes.RAST.CDS.4179